Reactions with no subsystem in Alteromonas macleodii ATCC 27126 (part 2 of 2)
Subsystem of KBase model GCF_000172635.2, a genome-scale metabolic model of Alteromonas macleodii ATCC 27126. It holds 219 reactions and 192 genes.

- NADPH + H+ + 10-methyl-trans-dodec-2-enoyl-ACP -> NADP + 10-methyl-dodecanoyl-ACP in the cytosol. 10-methyl-trans-dodec-2-enoyl-ACP:NADP+ oxidoreductase (A-specific) (EC 1.3.1.0), no gene assigned.
- Malonyl-acyl-carrierprotein- + 10-methyl-dodecanoyl-ACP -> CO2 + ACP + 12-methyl-3-oxo-tetra-decanoyl-ACP in the cytosol. 10-methyl-dodecanoyl-ACP:malonyl-[acyl-carrier-protein] C-acyltransferase (decarboxylating) (EC 2.3.1.0), encoded by MASE_RS07925 and MASE_RS07905.
- NADPH + H+ + 12-methyl-3-oxo-tetra-decanoyl-ACP <-> NADP + 12-methyl-3-hydroxy-tetra-decanoyl-ACP in the cytosol. 12-methyl-3-oxo-tetra-decanoyl-ACP:NADP+ oxidoreductase (EC 1.1.1.0), encoded by MASE_RS07915.
- 12-methyl-3-hydroxy-tetra-decanoyl-ACP -> H2O + 12-methyl-trans-tetra-dec-2-enoyl-ACP in the cytosol. 12-methyl-3-hydroxy-tetra-decanoyl-ACP hydro-lyase (EC 4.2.1.0), no gene assigned.
- NADH + H+ + 12-methyl-trans-tetra-dec-2-enoyl-ACP -> NAD + 12-methyl-tetra-decanoyl-ACP in the cytosol. 12-methyl-trans-tetra-dec-2-enoyl-ACP:NAD+ oxidoreductase (A-specific) (EC 1.3.1.0), no gene assigned.
- Malonyl-acyl-carrierprotein- + 12-methyl-tetra-decanoyl-ACP -> CO2 + ACP + 14-methyl-3-oxo-hexa-decanoyl-ACP in the cytosol. 12-methyl-tetra-decanoyl-ACP:malonyl-[acyl-carrier-protein] C-acyltransferase (decarboxylating) (EC 2.3.1.0), encoded by MASE_RS07905 and MASE_RS07925.
- NADPH + H+ + 14-methyl-3-oxo-hexa-decanoyl-ACP <-> NADP + 14-methyl-3-hydroxy-hexa-decanoyl-ACP in the cytosol. 14-methyl-3-oxo-hexa-decanoyl-ACP:NADP+ oxidoreductase (EC 1.1.1.0), encoded by MASE_RS07915.
- 14-methyl-3-hydroxy-hexa-decanoyl-ACP -> H2O + 14-methyl-trans-hexa-dec-2-enoyl-ACP in the cytosol. 14-methyl-3-hydroxy-hexa-decanoyl-ACP hydro-lyase (EC 4.2.1.0), no gene assigned.
- NADPH + H+ + 14-methyl-trans-hexa-dec-2-enoyl-ACP -> NADP + 14-methyl-hexa-decanoyl-ACP in the cytosol. 14-methyl-trans-hexa-dec-2-enoyl-ACP:NADP+ oxidoreductase (A-specific) (EC 1.3.1.0), no gene assigned.
- 24 CDPglycerol + Diglucosyl-1,2 diisohexadecanoylglycerol <-> 24 CMP + 24 H+ + Isohexadecanoyllipoteichoic acid (n=24), linked, unsubstituted in the cytosol. isohexadecanoyl-lipoteichoic acid synthesis (n=24), linked, unsubstituted (EC 2.7.8.12), encoded by MASE_RS00165.
- 24 UDP-N-acetylglucosamine + Isohexadecanoyllipoteichoic acid (n=24), linked, unsubstituted <-> 24 UDP + Isohexadecanoyllipoteichoic acid (n=24), linked, N-acetyl-D-glucosamine in the cytosol. isohexadecanoyl-lipoteichoic acid synthesis (n=24), linked, N-acetylglucosamine substituted (EC 2.7.8.-), encoded by MASE_RS04280.
- Citrate <-> Isocitrate in the cytosol. citrate hydroxymutase (EC 4.2.1.3), encoded by MASE_RS03085 and MASE_RS01385 and MASE_RS03110.
- H2O + Cyanate -> Carbamate in the cytosol. carbamate hydro-lyase (EC 4.2.1.104), encoded by MASE_RS06925.
- -> DNA replication in the cytosol. DNA replication, encoded by MASE_RS17185 and MASE_RS06485 and MASE_RS07790 and MASE_RS07945 and MASE_RS08640 and MASE_RS12175 and MASE_RS10130 and MASE_RS08980 and MASE_RS00020 and MASE_RS04465 and MASE_RS00005 and MASE_RS02640 and MASE_RS01620 and MASE_RS08990 and MASE_RS00905 and MASE_RS00725 and MASE_RS00010 and MASE_RS02920 and MASE_RS06490.
- Isopentenyldiphosphate + all-trans-Heptaprenyl diphosphate -> PPi + H+ + Farnesylfarnesylgeraniol in the cytosol. rxn12008 (EC 2.5.1.-), encoded by MASE_RS02330.
- H2O + gly-asp-L <-> Glycine + L-Aspartate in the cytosol. aminopeptidase (EC 3.4.13.18), encoded by MASE_RS04390 or (MASE_RS15435 and MASE_RS15440 and MASE_RS15070) or (MASE_RS09610 and MASE_RS11360) or MASE_RS07665 or MASE_RS17300 or MASE_RS07665.
- H2O + Gly-Phe <-> Glycine + L-Phenylalanine in the cytosol. Gly-Phe aminopeptidase (EC 3.4.11.2), encoded by MASE_RS04390 or (MASE_RS15435 and MASE_RS15440 and MASE_RS15070) or (MASE_RS09610 and MASE_RS11360) or MASE_RS07665 or MASE_RS17300 or MASE_RS07665.
- H2O + L-alanylglycine <-> Glycine + L-Alanine in the cytosol. aminopeptidase (EC 3.4.13.18), encoded by MASE_RS04390 or (MASE_RS15440 and MASE_RS15435 and MASE_RS15070) or (MASE_RS09610 and MASE_RS11360) or MASE_RS07665 or MASE_RS17300 or MASE_RS07665.
- H2O + Gly-Tyr <-> Glycine + L-Tyrosine in the cytosol. Gly-Try aminopeptidase (EC 3.4.11.2), encoded by MASE_RS04390 or (MASE_RS15440 and MASE_RS15435 and MASE_RS15070) or (MASE_RS09610 and MASE_RS11360) or MASE_RS07665 or MASE_RS17300 or MASE_RS07665.
- H2O + Gly-Gln <-> Glycine + L-Glutamine in the cytosol. aminopeptidase (EC 3.4.13.18), encoded by MASE_RS04390 or (MASE_RS15440 and MASE_RS15435 and MASE_RS15070) or (MASE_RS09610 and MASE_RS11360) or MASE_RS07665 or MASE_RS17300 or MASE_RS07665.
- H2O + Gly-Cys <-> Glycine + L-Cysteine in the cytosol. Gly-Cys aminopeptidase (EC 3.4.11.2), encoded by MASE_RS04390 or (MASE_RS15435 and MASE_RS15440 and MASE_RS15070) or (MASE_RS09610 and MASE_RS11360) or MASE_RS07665 or MASE_RS17300 or MASE_RS07665.
- H2O + gly-glu-L <-> L-Glutamate + Glycine in the cytosol. methionyl aminopeptidase, encoded by MASE_RS04390 or (MASE_RS15440 and MASE_RS15435 and MASE_RS15070) or (MASE_RS09610 and MASE_RS11360) or MASE_RS07665 or MASE_RS17300 or MASE_RS07665.
- ATP + L-Glutamate + 10-Formyltetrahydrofolate -> ADP + Phosphate + H+ + 10-Formyl-THF-L-glutamate in the cytosol. 10-Formyltetrahydrofolate:L-glutamate ligase (ADP-forming) (EC 6.3.2.12, 6.3.2.17), encoded by MASE_RS11635.
- H2O + ala-L-glu-L <-> L-Glutamate + L-Alanine in the cytosol. methionyl aminopeptidase, encoded by MASE_RS04390 or (MASE_RS15440 and MASE_RS15435 and MASE_RS15070) or (MASE_RS09610 and MASE_RS11360) or MASE_RS07665 or MASE_RS17300 or MASE_RS07665.
- 2-Oxoglutarate + 4-Hydroxy-L-glutamate <-> L-Glutamate + 4-Hydroxy-2-oxoglutarate in the cytosol. 4-Hydroxy-L-glutamate:2-oxoglutarate aminotransferase (EC 2.6.1.23), encoded by MASE_RS10840 and MASE_RS09955 and MASE_RS10500.
- L-Glutamate + H+ + L-3-Cyanoalanine -> H2O + CO2 + gamma-Glutamyl-3-aminopropiononitrile in the cytosol. gamma-glutamyltranspeptidase family protein (EC 2.3.2.2), encoded by MASE_RS01570 and MASE_RS02145 and MASE_RS07245 and MASE_RS10450.
- H2O + ala-L-Thr-L <-> L-Alanine + L-Threonine in the cytosol. methionyl aminopeptidase, encoded by MASE_RS04390 or (MASE_RS15440 and MASE_RS15435 and MASE_RS15070) or (MASE_RS09610 and MASE_RS11360) or MASE_RS07665 or MASE_RS17300 or MASE_RS07665.
- H2O + Ala-Gln <-> L-Alanine + L-Glutamine in the cytosol. aminopeptidase (EC 3.4.13.18), encoded by MASE_RS04390 or (MASE_RS15435 and MASE_RS15440 and MASE_RS15070) or (MASE_RS09610 and MASE_RS11360) or MASE_RS07665 or MASE_RS17300 or MASE_RS07665.
- H2O + ala-L-asp-L <-> L-Alanine + L-Aspartate in the cytosol. aminopeptidase (EC 3.4.13.18), encoded by MASE_RS04390 or (MASE_RS15435 and MASE_RS15440 and MASE_RS15070) or (MASE_RS09610 and MASE_RS11360) or MASE_RS07665 or MASE_RS17300 or MASE_RS07665.
- H2O + Ala-His <-> L-Alanine + L-Histidine in the cytosol. aminopeptidase (EC 3.4.13.18), encoded by MASE_RS04390 or (MASE_RS15435 and MASE_RS15440 and MASE_RS15070) or (MASE_RS09610 and MASE_RS11360) or MASE_RS07665 or MASE_RS17300 or MASE_RS07665.
- H2O + H+ + met-L-ala-L <-> L-Alanine + L-Methionine in the cytosol. methionyl aminopeptidase, encoded by MASE_RS04390 or (MASE_RS15440 and MASE_RS15435 and MASE_RS15070) or (MASE_RS09610 and MASE_RS11360) or MASE_RS07665 or MASE_RS17300 or MASE_RS07665.
- H2O + Gly-Met <-> Glycine + L-Methionine in the cytosol. aminopeptidase (EC 3.4.13.18), encoded by MASE_RS04390 or (MASE_RS15435 and MASE_RS15440 and MASE_RS15070) or (MASE_RS09610 and MASE_RS11360) or MASE_RS07665 or MASE_RS17300 or MASE_RS07665.
- H2O + Gly-Leu <-> Glycine + L-Leucine in the cytosol. Gly-Leu aminopeptidase (EC 3.4.11.2), encoded by MASE_RS04390 or (MASE_RS15435 and MASE_RS15440 and MASE_RS15070) or (MASE_RS09610 and MASE_RS11360) or MASE_RS07665 or MASE_RS17300 or MASE_RS07665.
- H2O + gly-asn-L <-> Glycine + L-Asparagine in the cytosol. methionyl aminopeptidase, encoded by MASE_RS04390 or (MASE_RS15435 and MASE_RS15440 and MASE_RS15070) or (MASE_RS09610 and MASE_RS11360) or MASE_RS07665 or MASE_RS17300 or MASE_RS07665.
- O2 + L-Phenylalanine + Tetrahydrobiopterin -> L-Tyrosine + 4a-Hydroxytetrahydrobiopterin in the cytosol. L-phenylalanine,tetrahydrobiopterin:oxygen oxidoreductase(4-hydroxylating) (EC 1.14.16.1), encoded by MASE_RS05105.
- 4a-Hydroxytetrahydrobiopterin <-> H2O + Dihydrobiopterin in the cytosol. 4a-hydroxytetrahydrobiopterin hydro-lyase (EC 4.2.1.96), encoded by MASE_RS08105.
- Malonyl-acyl-carrierprotein- + 4-methyl-pentanoyl-ACP -> CO2 + ACP + 6-methyl-3-oxo-heptanoyl-ACP in the cytosol. 4-methyl-pentanoyl-ACP:malonyl-[acyl-carrier-protein] C-acyltransferase (decarboxylating) (EC 2.3.1.0), encoded by MASE_RS07905 and MASE_RS07925.
- NADPH + H+ + 6-methyl-3-oxo-heptanoyl-ACP <-> NADP + 6-methyl-3-hydroxy-heptanoyl-ACP in the cytosol. 6-methyl-3-oxo-heptanoyl-ACP:NADP+ oxidoreductase (EC 1.1.1.0), encoded by MASE_RS07915.
- NAD + TTP <-> NADP + H+ + dTDP in the cytosol. NAD kinase (dTTP) (EC 2.7.1.23), encoded by MASE_RS06545.
- H2O + gly-pro-L -> Glycine + L-Proline in the cytosol. methionyl aminopeptidase, encoded by MASE_RS04390 or (MASE_RS15435 and MASE_RS15440 and MASE_RS15070) or (MASE_RS09610 and MASE_RS11360) or MASE_RS07665 or MASE_RS17300 or MASE_RS07665.
- O2 + 2 2-Methylbutyryl-CoA -> 2 H2O + 2 Tiglyl-CoA in the cytosol. (S)-2-methylbutanoyl-CoA:oxygen 2,3-oxidoreductase (EC 1.3.99.2), encoded by MASE_RS10275 and MASE_RS13270.
- ATP + CoA + fa4 -> PPi + AMP + fa4coa in the cytosol. FACOAL150(anteiso) (EC 6.2.1.3), encoded by MASE_RS09360 and MASE_RS15710 and MASE_RS11950 and MASE_RS03070 and MASE_RS10945.
- Malonyl-acyl-carrierprotein- + 6-methyl-heptanoyl-ACP -> CO2 + ACP + 8-methyl-3-oxo-nonanoyl-ACP in the cytosol. 6-methyl-heptanoyl-ACP:malonyl-[acyl-carrier-protein] C-acyltransferase (decarboxylating) (EC 2.3.1.0), encoded by MASE_RS07905 and MASE_RS07925.
- NADPH + H+ + 8-methyl-3-oxo-nonanoyl-ACP <-> NADP + 8-methyl-3-hydroxy-nonanoyl-ACP in the cytosol. 8-methyl-3-oxo-nonanoyl-ACP:NADP+ oxidoreductase (EC 1.1.1.0), encoded by MASE_RS07915.
- ATP + H2CO3 + AIR -> ADP + Phosphate + H+ + 5'-Phosphoribosyl-4-carboxy-5-aminoimidazole in the cytosol. NCAIR synthetase and NCAIR mutase, encoded by MASE_RS02065 and MASE_RS02060.
- H2O + AIR <-> 0.5 O2 + Phosphate + H+ + Glycolaldehyde + Toxopyrimidine in the cytosol. 4-amino-5-hydroxymethyl-2-methylpyrimidine synthetase, encoded by MASE_RS00480.
- 24 CDPglycerol + Diglucosyl-1,2 diisoheptadecanoylglycerol <-> 24 CMP + 24 H+ + Isoheptadecanoyllipoteichoic acid (n=24), linked, unsubstituted in the cytosol. isoheptadecanoyl-lipoteichoic acid synthesis (n=24), linked, unsubstituted (EC 2.7.8.12), encoded by MASE_RS00165.
- 24 UDP-N-acetylglucosamine + Isoheptadecanoyllipoteichoic acid (n=24), linked, unsubstituted <-> 24 UDP + Isoheptadecanoyllipoteichoic acid (n=24), linked, N-acetyl-D-glucosamine in the cytosol. isoheptadecanoyl-lipoteichoic acid synthesis (n=24), linked, N-acetylglucosamine substituted (EC 2.7.8.-), encoded by MASE_RS04280.
- Acetyl-CoA + Carboxybiotin-carboxyl-carrier protein -> Malonyl-CoA + Holo-[carboxylase] in the cytosol. Acetyl-CoA:carbon-dioxide ligase (ADP-forming) (EC 6.4.1.2), encoded by MASE_RS04470 and MASE_RS11640.
- 24 CDPglycerol + Diglucosyl-1,2 distearoylglycerol <-> 24 CMP + 24 H+ + Stearoyllipoteichoic acid (n=24), linked, unsubstituted in the cytosol. stearoyl-lipoteichoic acid synthesis (n=24), linked, unsubstituted (EC 2.7.8.12), encoded by MASE_RS00165.
- 24 UDP-N-acetylglucosamine + Stearoyllipoteichoic acid (n=24), linked, unsubstituted <-> 24 UDP + Stearoyllipoteichoic acid (n=24), linked, N-acetyl-D-glucosamine in the cytosol. stearoyl-lipoteichoic acid synthesis (n=24), linked, N-acetylglucosamine substituted (EC 2.7.8.-), encoded by MASE_RS04280.
- H+ + dATP + GMP <-> GDP + dADP in the cytosol. guanylate kinase (GMP:dATP), encoded by MASE_RS00515.
- -> RNA transcription in the cytosol. RNA transcription, encoded by MASE_RS04030 and MASE_RS16800 and MASE_RS17525 and MASE_RS02915 and MASE_RS08135 and MASE_RS19785 and MASE_RS11700 and MASE_RS05875 and MASE_RS17520 and MASE_RS12465.
- O2 + 4 H+ + 4 Cytochrome c2+ <-> 2 H2O + 4 Cytochrome c3+ in the cytosol. Ferrocytochrome-c:oxygen oxidoreductase (EC 1.7.2.1, 1.9.3.1), encoded by MASE_RS19315 or MASE_RS09835 or MASE_RS19310 or MASE_RS09830 or MASE_RS09825 or MASE_RS09820 or MASE_RS19300.
- H2O + NAD + Aminoacetaldehyde -> NADH + Glycine + 2 H+ in the cytosol. aldehyde dehydrogenase (aminoacetaldehyde, NAD), encoded by MASE_RS02125 and MASE_RS15505.
- H2O + Ala-Leu -> L-Alanine + L-Leucine in the cytosol. aminopeptidase (EC 3.4.13.18), encoded by MASE_RS04390 or (MASE_RS15435 and MASE_RS15440 and MASE_RS15070) or (MASE_RS09610 and MASE_RS11360) or MASE_RS07665 or MASE_RS17300 or MASE_RS07665.
- 24 CDPglycerol + Diglucosyl-1,2 diisotetradecanoylglycerol <-> 24 CMP + 24 H+ + Isotetradecanoyllipoteichoic acid (n=24), linked, unsubstituted in the cytosol. isotetradecanoyl-lipoteichoic acid synthesis (n=24), linked, unsubstituted (EC 2.7.8.12), encoded by MASE_RS00165.
- 24 UDP-N-acetylglucosamine + Isotetradecanoyllipoteichoic acid (n=24), linked, unsubstituted <-> 24 UDP + Isotetradecanoyllipoteichoic acid (n=24), linked, N-acetyl-D-glucosamine in the cytosol. isotetradecanoyl-lipoteichoic acid synthesis (n=24), linked, N-acetylglucosamine substituted (EC 2.7.8.-), encoded by MASE_RS04280.
- ATP + CoA + fa12 -> PPi + AMP + fa12coa in the cytosol. FACOAL170(anteiso) (EC 6.2.1.3), encoded by MASE_RS09360 and MASE_RS15710 and MASE_RS11950 and MASE_RS03070 and MASE_RS10945.
- O2 + 2-Octaprenyl-6-methoxyphenol -> H2O + 2-Octaprenyl-6-methoxy-1,4-benzoquinone in the cytosol. 2-octaprenyl-6-methoxyphenol hydroxylase, encoded by MASE_RS13875.
- -> Protein biosynthesis in the cytosol. Protein biosynthesis, encoded by MASE_RS19790 and MASE_RS17510 and MASE_RS00270 and MASE_RS16845 and MASE_RS04395 and MASE_RS16870 and MASE_RS01405 and MASE_RS00040 and MASE_RS17945 and MASE_RS12805 and MASE_RS08155 and MASE_RS03265 and MASE_RS05335 and MASE_RS16855 and MASE_RS11475 and MASE_RS07455 and MASE_RS07460 and MASE_RS05015 and MASE_RS17190 and MASE_RS06205 and MASE_RS12610 and MASE_RS16835 and MASE_RS16875 and MASE_RS16820 and MASE_RS01420 and MASE_RS01425 and MASE_RS07290 and MASE_RS00105 and MASE_RS16840 and MASE_RS01400 and MASE_RS16805 and MASE_RS00275 and MASE_RS10050 and MASE_RS17540 and MASE_RS17535 and MASE_RS14850 and MASE_RS16815 and MASE_RS02335 and MASE_RS08650 and MASE_RS01435 and MASE_RS17530 and MASE_RS01415 and MASE_RS01410 and MASE_RS07300 and MASE_RS06345 and MASE_RS07895 and MASE_RS02930 and MASE_RS12625 and MASE_RS00045 and MASE_RS17950 and MASE_RS01665 and MASE_RS17515 and MASE_RS15060 and MASE_RS11520 and MASE_RS01450 and MASE_RS16860 and MASE_RS01430 and MASE_RS16850 and MASE_RS16830 and MASE_RS05865 and MASE_RS05880 and MASE_RS04475 and MASE_RS03260 and MASE_RS16865 and MASE_RS02340 and MASE_RS16810 and MASE_RS05440 and MASE_RS07305 and MASE_RS06005 and MASE_RS17940 and MASE_RS01445 and MASE_RS01440 and MASE_RS16795.
- Malonyl-acyl-carrierprotein- + 12-methyl-tridecanoyl-ACP -> CO2 + ACP + 14-methyl-3-oxo-pentadecanoyl-ACP in the cytosol. 12-methyl-tridecanoyl-ACP:malonyl-[acyl-carrier-protein] C-acyltransferase (decarboxylating) (EC 2.3.1.0), encoded by MASE_RS07925 and MASE_RS07905.
- NADPH + H+ + 14-methyl-3-oxo-pentadecanoyl-ACP <-> NADP + 14-methyl-3-hydroxy-pentadecanoyl-ACP in the cytosol. 14-methyl-3-oxo-pentadecanoyl-ACP:NADP+ oxidoreductase (EC 1.1.1.0), encoded by MASE_RS07915.
- H2O + Adenosine 3-5-bisphosphate -> Phosphate + AMP in the cytosol. Adenosine 3',5'-bisphosphate 3'-phosphohydrolase (EC 3.1.3.7), encoded by MASE_RS18995.
- NADH + H+ + (2E)-Decenoyl-CoA -> NAD + Decanoyl-CoA in the cytosol. acyl-CoA dehydrogenase (decanoyl-CoA), encoded by MASE_RS10275 and MASE_RS13270.
- ALCTT <-> 2-Oxo-3-hydroxyisovalerate in the cytosol. 2-Acetolactate methylmutase (EC 5.4.99.3), encoded by MASE_RS19365.
- hexadecanoyl-acp + Malonyl-acyl-carrierprotein- -> CO2 + ACP + 3-Oxooctodecanoyl-ACP in the cytosol. 3-Oxooctodecanoyl-ACP:malonyl-[acyl-carrier-protein] C-acyltransferase (decarboxylating) (EC 2.3.1.0), encoded by MASE_RS07925 and MASE_RS07905.
- NADPH + H+ + 3-Oxooctodecanoyl-ACP <-> NADP + 3-Hydroxyoctodecanoyl-ACP in the cytosol. 3-Hydroxyoctodecanoyl-ACP:NADP+ oxidoreductase (EC 1.1.1.0), encoded by MASE_RS07915.
- H2O + 5-Hydroxyisourate -> CO2 + H+ + (R)-Allantoin in the cytosol. rxn04132, no gene assigned.
- 24 CDPglycerol + Diglucosyl-1,2 dianteisopentadecanoylglycerol <-> 24 CMP + 24 H+ + Anteisopentadecanoyllipoteichoic acid (n=24), linked, unsubstituted in the cytosol. anteisopentadecanoyl-lipoteichoic acid synthesis (n=24), linked, unsubstituted (EC 2.7.8.12), encoded by MASE_RS00165.
- 24 UDP-N-acetylglucosamine + Anteisopentadecanoyllipoteichoic acid (n=24), linked, unsubstituted <-> 24 UDP + Anteisopentadecanoyllipoteichoic acid (n=24), linked, N-acetyl-D-glucosamine in the cytosol. anteisopentadecanoyl-lipoteichoic acid synthesis (n=24), linked, N-acetylglucosamine substituted (EC 2.7.8.-), encoded by MASE_RS04280.
- 24 CDPglycerol + Diglucosyl-1,2 dianteisoheptadecanoylglycerol <-> 24 CMP + 24 H+ + Anteisoheptadecanoyllipoteichoic acid (n=24), linked, unsubstituted in the cytosol. anteisoheptadecanoyl-lipoteichoic acid synthesis (n=24), linked, unsubstituted (EC 2.7.8.12), encoded by MASE_RS00165.
- 24 UDP-N-acetylglucosamine + Anteisoheptadecanoyllipoteichoic acid (n=24), linked, unsubstituted <-> 24 UDP + Anteisoheptadecanoyllipoteichoic acid (n=24), linked, N-acetyl-D-glucosamine in the cytosol. anteisoheptadecanoyl-lipoteichoic acid synthesis (n=24), linked, N-acetylglucosamine substituted (EC 2.7.8.-), encoded by MASE_RS04280.
- D-mannose-6-phosphate <-> D-fructose-6-phosphate in the cytosol. D-mannose-6-phosphate aldose-ketose-isomerase (EC 5.3.1.8), encoded by MASE_RS16780 and MASE_RS07310.
- ATP + D-Fructose <-> ADP + H+ + D-fructose-6-phosphate in the cytosol. ATP:D-fructose 6-phosphotransferase (EC 2.7.1.1, 2.7.1.4), encoded by MASE_RS17700.
- ATP + CoA + fa1 -> PPi + AMP + fa1coa in the cytosol. FACOAL140(ISO) (EC 6.2.1.3), encoded by MASE_RS09360 and MASE_RS15710 and MASE_RS11950 and MASE_RS03070 and MASE_RS10945.
- H2O + alpha-Methyl-D-glucoside <-> D-Glucose + Methanol in the cytosol. beta-glucosidase (methyl-alpha-D-glucoside) (EC 3.2.1.21), encoded by MASE_RS19635.
- D-Glucose <-> D-Fructose in the cytosol. D-glucose aldose-ketose-isomerase (EC 5.3.1.5), encoded by MASE_RS19150.
- H2O + beta-Methylglucoside <-> D-Glucose + Methanol in the cytosol. beta-glucosidase (EC 3.2.1.21), encoded by MASE_RS19635.
- H2O + Glycerone-phosphate -> Phosphate + Glycerone in the cytosol. Glycerone phosphate phosphohydrolase (alkaline optimum) (EC 3.1.3.1, 3.1.3.2), encoded by MASE_RS11245 and MASE_RS14325 and MASE_RS13010.
- H+ + Glycerol-3-phosphate + Palmitoyl-CoA -> CoA + 1-hexadecanoyl-sn-glycerol 3-phosphate in the cytosol. glycerol-3-phosphate: acyl-coa acyltransferase (16:0) (EC 2.3.1.15), encoded by MASE_RS19335 or (MASE_RS02945 and MASE_RS07900).
- Palmitoyl-CoA + 1-hexadecanoyl-sn-glycerol 3-phosphate -> CoA + 1,2-dihexadecanoyl-sn-glycerol 3-phosphate in the cytosol. palmitoyl-1-acylglycerol-3-phosphate O-acyltransferase (EC 2.3.1.51), encoded by MASE_RS15020 and MASE_RS15870.
- ATP + CoA + fa11 -> PPi + AMP + fa11coa in the cytosol. FACOAL170(ISO) (EC 6.2.1.3), encoded by MASE_RS09360 and MASE_RS15710 and MASE_RS11950 and MASE_RS03070 and MASE_RS10945.
- 24 CDPglycerol + Diglucosyl-1,2 diisopentadecanoylglycerol <-> 24 CMP + 24 H+ + Isopentadecanoyllipoteichoic acid (n=24), linked, unsubstituted in the cytosol. isopentadecanoyl-lipoteichoic acid synthesis (n=24), linked, unsubstituted (EC 2.7.8.12), encoded by MASE_RS00165.
- 24 UDP-N-acetylglucosamine + Isopentadecanoyllipoteichoic acid (n=24), linked, unsubstituted <-> 24 UDP + Isopentadecanoyllipoteichoic acid (n=24), linked, N-acetyl-D-glucosamine in the cytosol. isopentadecanoyl-lipoteichoic acid synthesis (n=24), linked, N-acetylglucosamine substituted (EC 2.7.8.-), encoded by MASE_RS04280.
- ATP + CoA + fa3 -> PPi + AMP + fa3coa in the cytosol. FACOAL150(ISO) (EC 6.2.1.3), encoded by MASE_RS09360 and MASE_RS15710 and MASE_RS11950 and MASE_RS03070 and MASE_RS10945.
- NAD + Dihydrolipoamide <-> NADH + H+ + Lipoamide in the cytosol. Dihydrolipoamide:NAD+ oxidoreductase (EC 1.8.1.4), encoded by MASE_RS13970.
- 24 CDPglycerol + Diglucosyl-1,2 dimyristoylglycerol <-> 24 CMP + 24 H+ + Myristoyllipoteichoic acid (n=24), linked, unsubstituted in the cytosol. myristoyl-lipoteichoic acid synthesis (n=24), linked, unsubstituted (EC 2.7.8.12), encoded by MASE_RS00165.
- 24 UDP-N-acetylglucosamine + Myristoyllipoteichoic acid (n=24), linked, unsubstituted <-> 24 UDP + Myristoyllipoteichoic acid (n=24), linked, N-acetyl-D-glucosamine in the cytosol. myristoyl-lipoteichoic acid synthesis (n=24), linked, N-acetylglucosamine substituted (EC 2.7.8.-), encoded by MASE_RS04280.
- Phosphate + Glycogen <-> Glucose-1-phosphate + glycogen(n-1) in the cytosol. 1,4-alpha-glucan-branching enzyme, encoded by MASE_RS06965.
- 45 CDPglycerol + N-Acetyl-beta-D-mannosaminyl-1,4-N-acetyl-D- glucosaminyldiphosphoundecaprenol <-> 45 CMP + 45 H+ + Prenol-45n teichoic acid in the cytosol. CDP-glycerol:poly(glycerophosphate) glycerophosphotransferase (EC 2.7.8.12), encoded by MASE_RS00165.
- NADH + H+ + (2E)-Dodecenoyl-CoA -> NAD + Lauroyl-CoA in the cytosol. acyl-CoA dehydrogenase (dodecanoyl-CoA), encoded by MASE_RS10275 and MASE_RS13270.
- H2O + 5-Hydroxyisourate -> CO2 + H+ + Allantoin in the cytosol. rxn04133, no gene assigned.
- 24 CDPglycerol + Diglucosyl-1,2 dipalmitoylglycerol <-> 24 CMP + 24 H+ + Palmitoyllipoteichoic acid (n=24), linked, unsubstituted in the cytosol. palmitoyl-lipoteichoic acid synthesis (n=24), linked, unsubstituted (EC 2.7.8.12), encoded by MASE_RS00165.
- 24 UDP-N-acetylglucosamine + Palmitoyllipoteichoic acid (n=24), linked, unsubstituted <-> 24 UDP + Palmitoyllipoteichoic acid (n=24), linked, N-acetyl-D-glucosamine in the cytosol. palmitoyl-lipoteichoic acid synthesis (n=24), linked, N-acetylglucosamine substituted (EC 2.7.8.-), encoded by MASE_RS04280.
- H2O + Acetamide -> NH3 + Acetate in the cytosol. Acetamide amidohydrolase (EC 3.5.1.4), encoded by MASE_RS17660.
- Malonyl-acyl-carrierprotein- + 8-methyl-nonanoyl-ACP -> CO2 + ACP + 10-methyl-3-oxo-undecanoyl-ACP in the cytosol. 8-methyl-nonanoyl-ACP:malonyl-[acyl-carrier-protein] C-acyltransferase (decarboxylating) (EC 2.3.1.0), encoded by MASE_RS07925 and MASE_RS07905.
- NADPH + H+ + 10-methyl-3-oxo-undecanoyl-ACP <-> NADP + 10-methyl-3-hydroxy-undecanoyl-ACP in the cytosol. 10-methyl-3-oxo-undecanoyl-ACP:NADP+ oxidoreductase (EC 1.1.1.0), encoded by MASE_RS07915.
- NADP + Protein dithiol <-> NADPH + H+ + Protein disulfide in the cytosol. protein-dithiol:NADP+ oxidoreductase (EC 1.8.1.8), encoded by MASE_RS18740.
- H2O + Cystathionine -> NH3 + Pyruvate + Homocysteine in the cytosol. Cystathionine L-homocysteine-lyase (deaminating) (EC 4.4.1.8), encoded by MASE_RS14980.
- TPP + ALCTT <-> Pyruvate + 2-Hydroxyethyl-ThPP in the cytosol. 2-Acetolactate pyruvate-lyase (carboxylating) (EC 2.2.1.6), encoded by MASE_RS01975 and MASE_RS01980.
- 2-Oxobutyrate + 2-Hydroxyethyl-ThPP <-> TPP + 2-Aceto-2-hydroxybutanoate in the cytosol. (S)-2-Aceto-2-hydroxybutanoate pyruvate-lyase (carboxylating) (EC 2.2.1.6), encoded by MASE_RS01975 and MASE_RS01980.
- Malonyl-acyl-carrierprotein- + 10-methyl-undecanoyl-ACP -> CO2 + ACP + 12-methyl-3-oxo-tridecanoyl-ACP in the cytosol. 10-methyl-undecanoyl-ACP:malonyl-[acyl-carrier-protein] C-acyltransferase (decarboxylating) (EC 2.3.1.0), encoded by MASE_RS07905 and MASE_RS07925.
- NADPH + H+ + 12-methyl-3-oxo-tridecanoyl-ACP <-> NADP + 12-methyl-3-hydroxy-tridecanoyl-ACP in the cytosol. 12-methyl-3-oxo-tridecanoyl-ACP:NADP+ oxidoreductase (EC 1.1.1.0), encoded by MASE_RS07915.
- 2-Oxoglutarate + H+ + Isochorismate -> CO2 + Pyruvate + SHCHC in the cytosol. menaquinone biosynthesis protein-related (EC 2.5.1.64, 4.1.1.71, 4.1.3.-), no gene assigned.
- 2 Phosphatidylglycerol dioctadecanoyl -> Glycerol + Stearoylcardiolipin (B. subtilis) in the cytosol. stearoyl-cardiolipin synthase, no gene assigned.
- S-Adenosyl-L-methionine + Tetrahydropteroyltri-L-glutamate -> S-Adenosyl-homocysteine + H+ + 5-Methyltetrahydropteroyltri-L-glutamate in the cytosol. Methyltransferase (EC 2.1.1.-), encoded by MASE_RS10865.
- H2O + trdox + Peptide-L-methionine <-> trdrd + Peptide-L-methionine (R)-S-oxide in the cytosol. peptide-methionine:thioredoxin-disulfide S-oxidoreductase (EC 1.8.4.12), encoded by MASE_RS11120.
- H2O2 + trdrd -> 2 H2O + trdox in the cytosol. hydrogen peroxide reductase (thioredoxin) (EC 1.11.1.-), encoded by MASE_RS05855 and MASE_RS02035 and MASE_RS10225.
- H+ + 5-Methylthioadenosine + L-Homoserine -> H2O + S-Adenosyl-L-methionine in the cytosol. S-Adenosyl-L-methionine hydrolase (EC 3.3.1.2), no gene assigned.
- S-Adenosyl-L-methionine + Putrescine -> CO2 + 5-Methylthioadenosine + Spermidine in the cytosol. Spermidine synthase, no gene assigned.